Salmonella_typhimurium_LT2_SEED_model (yw595/SEED): Glycine cleavage system
Organism: Salmonella enterica subsp. enterica serovar Typhimurium str. LT2
3 reactions and 4 genes.

- Glycine + H+ + Lipoylprotein => CO2 + S-Aminomethyldihydrolipoylprotein in the cytosol. glycine:lipoylprotein oxidoreductase (decarboxylating and (EC 1.4.4.2), encoded by peg.2946.
- Tetrahydrofolate + S-Aminomethyldihydrolipoylprotein => NH3 + 5-10-Methylenetetrahydrofolate + Dihydrolipolprotein in the cytosol. S-aminomethyldihydrolipoylprotein:(6S)-tetrahydrofolate (EC 2.1.2.10), encoded by peg.2947 and peg.2948.
- NAD + Dihydrolipolprotein <=> NADH + H+ + Lipoylprotein in the cytosol. dihydrolipoylprotein:NAD+ oxidoreductase (EC 1.8.1.4), encoded by (peg.152) or (peg.2946 and peg.2947).